EMBL GEMs Bacteroides barnesiae DSM 18169 JCM 13652: Cofactor and Prosthetic Group Biosynthesis
Organism: Bacteroides barnesiae DSM 18169 JCM 13652
98 reactions and 81 genes.
The model file names no subsystems; reactions are grouped by the subsystem or pathway that their identifiers have in BiGG, VMH, KEGG or MetaCyc, so a group may be only a fragment of its pathway.

1. 4-aminobenzoate synthase (ADCL), EC 4.1.3.38
   4-amino-4-deoxychorismate -> 4-Aminobenzoate + H+ + Pyruvate  (cytosol)
   Genes: WP_018709334.1

2. Dihydropteroate synthase (DHPS2), EC 2.5.1.15
   4-Aminobenzoate + 6-hydroxymethyl-dihydropterin pyrophosphate -> Dihydropteroate + Diphosphate  (cytosol)
   Genes: folP [WP_025892769_1]

3. Dihydrofolate synthase (DHFS), EC 6.3.2.17
   ATP + Dihydropteroate + L-Glutamate -> ADP + 7,8-Dihydrofolate + H+ + Phosphate  (cytosol)
   Genes: C510_RS0106360 [WP_018710505_1]

4. Dihydrofolate reductase (DHFR), EC 1.5.1.3
   7,8-Dihydrofolate + H+ + NADPH <-> NADP+ + 5,6,7,8-Tetrahydrofolate  (cytosol)
   Genes: C510_RS0110030 [WP_018711209_1]

5. 1-deoxy-D-xylulose 5-phosphate synthase (DXPS), EC 2.2.1.7
   Glyceraldehyde 3-phosphate + H+ + Pyruvate -> CO2 + 1-deoxy-D-xylulose 5-phosphate  (cytosol)
   Genes: dxs [WP_018710766_1]

6. 1-deoxy-D-xylulose reductoisomerase (DXPRIi), EC 1.1.1.267
   1-deoxy-D-xylulose 5-phosphate + H+ + NADPH -> 2-C-methyl-D-erythritol 4-phosphate + NADP+  (cytosol)
   Genes: C510_RS0107280 [WP_018710683_1]

7. 2-C-methyl-D-erythritol 4-phosphate cytidylyltransferase (MEPCT), EC 2.7.7.60
   2-C-methyl-D-erythritol 4-phosphate + CTP + H+ -> 4-(cytidine 5'-diphospho)-2-C-methyl-D-erythritol + Diphosphate  (cytosol)
   Genes: C510_RS0112360 [WP_018711654_1]

8. 4-(cytidine 5'-diphospho)-2-C-methyl-D-erythritol kinase (CDPMEK), EC 2.7.1.148
   4-(cytidine 5'-diphospho)-2-C-methyl-D-erythritol + ATP -> 2-phospho-4-(cytidine 5'-diphospho)-2-C-methyl-D-erythritol + ADP + H+  (cytosol)
   Genes: ispE [WP_018710866_1]

9. 2-C-methyl-D-erythritol 2,4-cyclodiphosphate synthase (MECDPS), EC 4.6.1.12
   2-phospho-4-(cytidine 5'-diphospho)-2-C-methyl-D-erythritol -> 2-C-methyl-D-erythritol 2,4-cyclodiphosphate + CMP  (cytosol)
   Genes: ispF [WP_018711995_1]

10. Pyridoxine 5'-phosphate synthase (PDX5PS)
   1-deoxy-D-xylulose 5-phosphate + NAD+ + O-Phospho-4-hydroxy-L-threonine -> CO2 + H+ + 2 H2O + NADH + Pyridoxine 5'-phosphate + Phosphate  (cytosol)
   Genes: pdxA [WP_018709972_1] or (pdxA [WP_018709972_1] and C510_RS0112385 [WP_018711659_1])

11. Pyridoxine 5'-phosphate oxidase (anaerboic (PDX5PO2)
   NAD+ + Pyridoxine 5'-phosphate -> H+ + NADH + Pyridoxal 5'-phosphate  (cytosol)

12. D-alanine transaminase (ALATA_D2)
   D-Alanine + Pyridoxal 5'-phosphate -> Pyridoxamine 5'-phosphate + Pyruvate  (cytosol)
   Genes: glyA [WP_018710288_1]

13. Pyridoxamine 5'-phosphate oxidase (PYAM5PO), EC 1.4.3.5
   H2O + O2 + Pyridoxamine 5'-phosphate -> Hydrogen peroxide + Ammonium + Pyridoxal 5'-phosphate  (cytosol)

14. Alanine transaminase (ALATA_L2)
   L-Alanine + Pyridoxal 5'-phosphate -> Pyridoxamine 5'-phosphate + Pyruvate  (cytosol)
   Genes: glyA [WP_018710288_1]

15. Pyridoxine 5'-phosphate oxidase (PDX5POi), EC 1.4.3.5
   O2 + Pyridoxine 5'-phosphate -> Hydrogen peroxide + Pyridoxal 5'-phosphate  (cytosol)

16. Pyridoxine 5-phosphate phosphatase (PDXPP), EC 3.1.3.74
   H2O + Pyridoxine 5'-phosphate -> Phosphate + Pyridoxine  (cytosol)
   Genes: C510_RS0103995 [WP_018710044_1]

17. Thiazole phosphate synthesis (THZPSN)
   ATP + L-Cysteine + 1-deoxy-D-xylulose 5-phosphate + L-Tyrosine -> 4-Methyl-5-(2-phosphoethyl)-thiazole + L-Alanine + AMP + CO2 + H+ + H2O + Diphosphate + 4-Hydroxy-benzyl alcohol  (cytosol)
   Genes: hydG [WP_018711060_1]

18. Thiamine-phosphate diphosphorylase (TMPPP), EC 2.5.1.3
   2-Methyl-4-amino-5-hydroxymethylpyrimidine diphosphate + 4-Methyl-5-(2-phosphoethyl)-thiazole + H+ -> Diphosphate + Thiamin monophosphate  (cytosol)
   Genes: C510_RS0108155 [WP_018710856_1] or thiD [WP_025892157_1] or C510_RS0108185 [WP_025892354_1]

19. Thiamine-phosphate kinase (TMPK), EC 2.7.4.16
   ATP + Thiamin monophosphate -> ADP + Thiamine diphosphate  (cytosol)
   Genes: thiL [WP_018711813_1]

20. 2-oxoglutarate decarboxylase (OXGDC2), EC 4.1.1.71
   2-Oxoglutarate + H+ + Thiamine diphosphate -> CO2 + Succinate semialdehyde-thiamin diphosphate anion  (cytosol)
   Genes: menD [WP_026320133_1]

21. 2-succinyl-6-hydroxy-2,4-cyclohexadiene 1-carboxylate synthase (SHCHCS2)
   Isochorismate + Succinate semialdehyde-thiamin diphosphate anion -> 2-Succinyl-6-hydroxy-2,4-cyclohexadiene-1-carboxylate + Pyruvate + Thiamine diphosphate  (cytosol)
   Genes: menD [WP_026320133_1]

22. O-succinylbenzoate-CoA synthase (SUCBZS), EC 4.2.1.113
   2-Succinyl-6-hydroxy-2,4-cyclohexadiene-1-carboxylate -> H2O + O-Succinylbenzoate  (cytosol)
   Genes: menC [WP_018710585_1]

23. O-succinylbenzoate-CoA ligase (SUCBZL), EC 6.2.1.26
   ATP + CoA + O-Succinylbenzoate -> AMP + Diphosphate + O-Succinylbenzoyl-CoA  (cytosol)
   Genes: C510_RS16225 [WP_018710586_1]

24. Naphthoate synthase (NPHS), EC 4.1.3.36
   O-Succinylbenzoyl-CoA -> CoA + 1,4-Dihydroxy-2-naphthoate  (cytosol)
   Genes: menB [WP_018710583_1]

25. 1,4-dihydroxy-2-naphthoate octaprenyltransferase (DHNAOT)
   1,4-Dihydroxy-2-naphthoate + All-trans-Octaprenyl diphosphate -> 2-Demethylmenaquinone 8 + CO2 + H+ + Diphosphate  (cytosol)
   Genes: C510_RS0107225 [WP_018710672_1]

26. 1,4-dihydroxy-2-naphthoate octaprenyltransferase (DHNAOT4), EC 2.5.1.74
   1,4-Dihydroxy-2-naphthoate + H+ + All-trans-Octaprenyl diphosphate -> 2-Demethylmenaquinol 8 + CO2 + Diphosphate  (cytosol)
   Genes: C510_RS0107225 [WP_018710672_1]

27. S-adenosylmethione:2-demthylmenaquinole methyltransferase (menaquinone 8) (AMMQLT8), EC 2.1.1.163
   2-Demethylmenaquinol 8 + S-Adenosyl-L-methionine -> S-Adenosyl-L-homocysteine + H+ + Menaquinol 8  (cytosol)
   Genes: ubiE [WP_018709823_1]

28. 4-amino-2-methyl-5-phosphomethylpyrimidine synthetase (AMPMS)
   5-amino-1-(5-phospho-D-ribosyl)imidazole + H2O -> 4-Amino-2-methyl-5-phosphomethylpyrimidine + 2 Formate + 4 H+  (cytosol)
   Genes: thiC [WP_018710858_1]

29. Phosphomethylpyrimidine kinase (PMPK), EC 2.7.4.7
   4-Amino-2-methyl-5-phosphomethylpyrimidine + ATP -> 2-Methyl-4-amino-5-hydroxymethylpyrimidine diphosphate + ADP  (cytosol)
   Genes: thiD [WP_025892157_1] or C510_RS0108525 [WP_081621828_1]

30. 2-Methyl-4-amino-5-hydroxymethylpyrimidine diphosphatase (2MAHMP)
   2-Methyl-4-amino-5-hydroxymethylpyrimidine diphosphate + H2O -> 4-Amino-2-methyl-5-phosphomethylpyrimidine + H+ + Phosphate  (cytosol)
   Genes: C510_RS0109155 [WP_018711043_1]

31. 4-amino-2-methyl-5-phosphomethylpyrimidine synthetase (AMPMS2)
   5-amino-1-(5-phospho-D-ribosyl)imidazole + H2O + NAD+ -> 4-Amino-2-methyl-5-phosphomethylpyrimidine + 2 Formate + 3 H+ + NADH  (cytosol)
   Genes: thiC [WP_018710858_1]

32. Aspartate 1-decarboxylase (ASP1DC), EC 4.1.1.15
   L-Aspartate + H+ -> Beta-Alanine + CO2  (cytosol)
   Genes: panD [WP_025892383_1]

33. Pantothenate synthase (PANTS), EC 6.3.2.1
   Beta-Alanine + ATP + (R)-Pantoate -> AMP + H+ + (R)-Pantothenate + Diphosphate  (cytosol)
   Genes: panC [WP_018710973_1]

34. Pantothenate kinase (PNTK), EC 2.7.1.33
   ATP + (R)-Pantothenate -> D-4'-Phosphopantothenate + ADP + H+  (cytosol)
   Genes: coaW [WP_018711198_1] or C510_RS0100840 [WP_022339459_1]

35. Phosphopantothenate-cysteine ligase (PPNCL2), EC 6.3.2.5
   D-4'-Phosphopantothenate + CTP + L-Cysteine -> N-((R)-4-Phosphopantothenoyl)-L-cysteine + CMP + H+ + Diphosphate  (cytosol)
   Genes: coaBC [WP_018709892_1]

36. Phosphopantothenoylcysteine decarboxylase (PPCDC), EC 4.1.1.36
   N-((R)-4-Phosphopantothenoyl)-L-cysteine + H+ -> CO2 + Pantetheine 4'-phosphate  (cytosol)
   Genes: coaBC [WP_018709892_1]

37. Pantetheine-phosphate adenylyltransferase (PTPATi), EC 2.7.7.3
   ATP + H+ + Pantetheine 4'-phosphate -> Dephospho-CoA + Diphosphate  (cytosol)
   Genes: coaD [WP_018711506_1]

38. Dephospho-CoA kinase (DPCOAK), EC 2.7.1.24
   ATP + Dephospho-CoA -> ADP + CoA + H+  (cytosol)
   Genes: coaE [WP_018709412_1]

39. L-aspartate oxidase (ASPO3)
   L-Aspartate + Ubiquinone-8 -> H+ + Iminoaspartate + Ubiquinol-8  (cytosol)
   Genes: nadB [WP_018710252_1]

40. Quinolinate synthase (QULNS), EC 2.5.1.72
   Dihydroxyacetone phosphate + Iminoaspartate -> 2 H2O + Phosphate + Quinolinate  (cytosol)
   Genes: nadA [WP_018711439_1]

41. Nicotinate-nucleotide diphosphorylase (carboxylating) (NNDPR), EC 2.4.2.19
   2 H+ + 5-Phospho-alpha-D-ribose 1-diphosphate + Quinolinate -> CO2 + Nicotinate D-ribonucleotide + Diphosphate  (cytosol)
   Genes: nadC [WP_018710570_1]

42. L-aspartate oxidase (ASPO4)
   L-Aspartate + Menaquinone 8 -> H+ + Iminoaspartate + Menaquinol 8  (cytosol)
   Genes: nadB [WP_018710252_1]

43. L-aspartate oxidase (ASPO5), EC 1.5.99
   L-Aspartate + Fumarate -> H+ + Iminoaspartate + Succinate  (cytosol)
   Genes: nadB [WP_018710252_1]

44. L-aspartate oxidase (ASPO6), EC 1.4.3.16
   L-Aspartate + O2 -> H+ + Hydrogen peroxide + Iminoaspartate  (cytosol)
   Genes: nadB [WP_018710252_1]

45. Biotin synthase (BTS3r), EC 2.8.1.6
   Dethiobiotin + 2 Sulfur <-> Biotin + Hydrogen sulfide  (cytosol)
   Genes: hydE [WP_018711059_1]

46. Chorismate pyruvate lyase (CHRPL), EC 4.1.3.40
   Chorismate -> 4-Hydroxybenzoate + Pyruvate  (cytosol)
   Genes: C510_RS0102565 [WP_018709776_1]

47. 3,4-Dihydroxy-2-butanone-4-phosphate synthase (DB4PS), EC 4.1.99.12
   D-Ribulose 5-phosphate -> 3,4-dihydroxy-2-butanone 4-phosphate + Formate + H+  (cytosol)
   Genes: C510_RS0111200 [WP_025892629_1]

48. Riboflavin synthase (RBFSa), EC 2.5.1.78
   4-(1-D-Ribitylamino)-5-aminouracil + 3,4-dihydroxy-2-butanone 4-phosphate -> 6,7-Dimethyl-8-(1-D-ribityl)lumazine + 2 H2O + Phosphate  (cytosol)
   Genes: ribH [WP_018709409_1] or (ribH [WP_018709409_1] and C510_RS0112170 [WP_018711623_1])

49. Riboflavin synthase (RBFSb), EC 2.5.1.9
   2 6,7-Dimethyl-8-(1-D-ribityl)lumazine -> 4-(1-D-Ribitylamino)-5-aminouracil + Riboflavin  (cytosol)
   Genes: ribH [WP_018709409_1] or (ribH [WP_018709409_1] and C510_RS0112170 [WP_018711623_1])

50. Riboflavin kinase (RBFK), EC 2.7.1.26
   ATP + Riboflavin -> ADP + FMN + H+  (cytosol)
   Genes: C510_RS0115220 [WP_018712132_1]

51. FMN adenylyltransferase (FMNAT), EC 2.7.7.2
   ATP + FMN + H+ -> FAD + Diphosphate  (cytosol)
   Genes: C510_RS0115220 [WP_018712132_1]

52. FMN reductase (FMNRx), EC 1.5.1.42
   FMN + H+ + NADH -> Reduced FMN + NAD+  (cytosol)
   Genes: C510_RS0101400 [WP_018709550_1]

53. 1-hydroxy-2-methyl-2-(E)-butenyl 4-diphosphate reductase (dmpp) (DMPPS), EC 1.17.1.2
   H+ + 1-hydroxy-2-methyl-2-(E)-butenyl 4-diphosphate + NADH -> Dimethylallyl diphosphate + H2O + NAD+  (cytosol)
   Genes: rpsA [WP_018709996_1] or C510_RS0110105 [WP_018711223_1]

54. Dimethylallyltranstransferase (DMATT), EC 2.5.1.1
   Dimethylallyl diphosphate + Isopentenyl diphosphate -> Geranyl diphosphate + Diphosphate  (cytosol)
   Genes: C510_RS0110090 [WP_018711220_1] or C510_RS0111510 [WP_018711494_1]

55. Geranyltranstransferase (GRTT), EC 2.5.1.10
   Geranyl diphosphate + Isopentenyl diphosphate -> Farnesyl diphosphate + Diphosphate  (cytosol)
   Genes: C510_RS0110090 [WP_018711220_1] or C510_RS0111510 [WP_018711494_1]

56. Octaprenyl pyrophosphate synthase (OCTDPS), EC 2.5.1.90
   Farnesyl diphosphate + 5 Isopentenyl diphosphate -> All-trans-Octaprenyl diphosphate + 5 Diphosphate  (cytosol)
   Genes: C510_RS0111510 [WP_018711494_1]

57. Undecaprenyl diphosphate synthase (UDCPDPS), EC 2.5.1, 2.5.1.31, 2.5.1.
   Farnesyl diphosphate + 8 Isopentenyl diphosphate -> 8 Diphosphate + Undecaprenyl diphosphate  (cytosol)
   Genes: C510_RS0104595 [WP_018710157_1]

58. Isopentenyl-diphosphate D-isomerase (IPDDI), EC 5.3.3.2
   Isopentenyl diphosphate <-> Dimethylallyl diphosphate  (cytosol)
   Genes: WP_018710816.1

59. Erythrose 4-phosphate dehydrogenase (E4PD), EC 1.2.1.72
   D-Erythrose 4-phosphate + H2O + NAD+ <-> 4-Phospho-D-erythronate + 2 H+ + NADH  (cytosol)
   Genes: gap [WP_018710983_1]

60. Erythronate 4-phosphate (4per) dehydrogenase (PERD), EC 1.1.1.290
   4-Phospho-D-erythronate + NAD+ <-> H+ + NADH + 2-Oxo-3-hydroxy-4-phosphobutanoate  (cytosol)
   Genes: pdxB [WP_018710201_1] or C510_RS0108110 [WP_018710847_1]

61. O-Phospho-4-hydroxy-L-threonine:2-oxoglutarate aminotransferase (OHPBAT), EC 2.6.1.52
   L-Glutamate + 2-Oxo-3-hydroxy-4-phosphobutanoate <-> 2-Oxoglutarate + O-Phospho-4-hydroxy-L-threonine  (cytosol)
   Genes: serC [WP_018710848_1]

62. 4-Hydroxy-L-threonine synthase (4HTHRS), EC 4.2.3.1
   H2O + O-Phospho-4-hydroxy-L-threonine -> 4-Hydroxy-L-threonine + Phosphate  (cytosol)
   Genes: thrC [WP_025892091_1]

63. 4-Hydroxy-L-threonine kinase (4HTHRK), EC 2.7.1
   4-Hydroxy-L-threonine + ATP -> ADP + H+ + O-Phospho-4-hydroxy-L-threonine  (cytosol)

64. GDP diphosphokinase (GDPDPK), EC 2.7.6.5
   ATP + GDP -> AMP + H+ + Guanosine 3',5'-bis(diphosphate)  (cytosol)
   Genes: C510_RS0110240 [WP_025892410_1]

65. Guanosine-3',5'-bis(diphosphate) 3'-diphosphatase (PPGPPDP), EC 3.1.7.2
   H2O + Guanosine 3',5'-bis(diphosphate) -> GDP + Diphosphate  (cytosol)
   Genes: mazG [WP_018710490_1] or C510_RS0110240 [WP_025892410_1]

66. GTP cyclohydrolase I (GTPCI), EC 3.5.4.16
   GTP + H2O -> 2-Amino-4-hydroxy-6-(erythro-1,2,3-trihydroxypropyl)dihydropteridine triphosphate + Formate + H+  (cytosol)
   Genes: queF [WP_018709562_1] or folE [WP_081621824_1]

67. Dihydroneopterin triphosphate pyrophosphatase (DNTPPA), EC 3.6.1.67
   2-Amino-4-hydroxy-6-(erythro-1,2,3-trihydroxypropyl)dihydropteridine triphosphate + H2O -> Dihydroneopterin monophosphate + H+ + Diphosphate  (cytosol)
   Genes: C510_RS0108430 [WP_018710907_1] or recQ [WP_018712157_1]

68. Dihydroneopterin monophosphate dephosphorylase (DNMPPA), EC 3.6.1.-
   Dihydroneopterin monophosphate + H2O -> Dihydroneopterin + Phosphate  (cytosol)
   Genes: recQ [WP_018712157_1]

69. Dihydroneopterin aldolase reversible (DHNPA2r), EC 4.1.2.25
   Dihydroneopterin <-> 6-hydroxymethyl dihydropterin + Glycolaldehyde  (cytosol)
   Genes: folB [WP_018711382_1]

70. 6-hydroxymethyl-dihydropterin pyrophosphokinase (HPPK2), EC 2.7.6.3
   6-hydroxymethyl dihydropterin + ATP -> 6-hydroxymethyl-dihydropterin pyrophosphate + AMP + H+  (cytosol)
   Genes: folK [WP_018710279_1] or folK [WP_018711485_1]

71. GTP cyclohydrolase II (25drapp) (GTPCII2), EC 3.5.4.25
   GTP + 3 H2O -> 2,5-Diamino-6-(ribosylamino)-4-(3H)-pyrimidinone 5'-phosphate + Formate + 2 H+ + Diphosphate  (cytosol)
   Genes: C510_RS0111200 [WP_025892629_1]

72. Diaminohydroxyphosphoribosylaminopryrimidine deaminase (25drapp) (DHPPDA2), EC 3.5.4.26
   2,5-Diamino-6-(ribosylamino)-4-(3H)-pyrimidinone 5'-phosphate + H+ + H2O -> 5-Amino-6-(5'-phosphoribosylamino)uracil + Ammonium  (cytosol)
   Genes: ribD [WP_018710154_1]

73. 5-amino-6-(5-phosphoribosylamino)uracil reductase (APRAUR), EC 1.1.1.193
   5-Amino-6-(5'-phosphoribosylamino)uracil + H+ + NADPH -> 5-Amino-6-(5'-phosphoribitylamino)uracil + NADP+  (cytosol)
   Genes: ribD [WP_018710154_1]

74. Pyrimidine phosphatase (PMDPHT), EC 3.1.3.-
   5-Amino-6-(5'-phosphoribitylamino)uracil + H2O -> 4-(1-D-Ribitylamino)-5-aminouracil + Phosphate  (cytosol)

75. GTP diphosphokinase (GTPDPK), EC 2.7.6.5
   ATP + GTP -> AMP + Guanosine 3'-diphosphate 5'-triphosphate + H+  (cytosol)
   Genes: C510_RS0112060 [WP_018711601_1] or C510_RS0110240 [WP_025892410_1]

76. Guanosine 3'-diphosphate 5'-triphosphate 3'-diphosphatase (GDPTPDP), EC 3.1.7.2
   Guanosine 3'-diphosphate 5'-triphosphate + H2O -> GTP + Diphosphate  (cytosol)
   Genes: mazG [WP_018710490_1] or C510_RS0110240 [WP_025892410_1]

77. Hydroxymethylpyrimidine kinase (ATP) (HMPK1), EC 2.7.1.49
   4-Amino-5-hydroxymethyl-2-methylpyrimidine + ATP -> 4-Amino-2-methyl-5-phosphomethylpyrimidine + ADP + H+  (cytosol)
   Genes: thiD [WP_025892157_1] or C510_RS0108525 [WP_081621828_1]

78. Isochorismate synthase (ICHORS), EC 5.4.4.2
   Chorismate <-> Isochorismate  (cytosol)
   Genes: C510_RS0106750 [WP_018710581_1]

79. 1-hydroxy-2-methyl-2-(E)-butenyl 4-diphosphate reductase (ipdp) (IPDPS), EC 1.17.1.2
   H+ + 1-hydroxy-2-methyl-2-(E)-butenyl 4-diphosphate + NADH -> H2O + Isopentenyl diphosphate + NAD+  (cytosol)
   Genes: rpsA [WP_018709996_1] or C510_RS0110105 [WP_018711223_1]

80. Lipoyl(octanoyl) transferase (LIPOCT)
   H+ + Octanoyl-ACP (n-C8:0ACP) -> Acyl carrier protein + Octanoate (protein bound)  (cytosol)
   Genes: lipB [WP_022340162_1]

81. Lipoate synthase (LIPOS)
   [4Fe-4S] iron-sulfur cluster + 2 S-Adenosyl-L-methionine + H+ + NAD+ + Octanoate (protein bound) -> [2Fe-2S] iron-sulfur cluster + 2 5'-Deoxyadenosine + 2 Fe2+ + Lipoate (protein bound) + 2 L-Methionine + NADH  (cytosol)
   Genes: lipA [WP_018711421_1]

82. Biotin synthase (BTS5)
   [2Fe-2S] iron-sulfur cluster + S-Adenosyl-L-methionine + Dethiobiotin -> [2Fe-1S] desulfurated iron-sulfur cluster + Biotin + 5'-Deoxyadenosine + H+ + L-Methionine  (cytosol)

83. SUF [2Fe-2S] regeneration (S2FE2SR)
   [2Fe-1S] desulfurated iron-sulfur cluster + ATP + H2O + SufBCD scaffold complex + SufSE with bound sulfur -> ADP + 5 H+ + Phosphate + SufBCD with bound [2Fe-2S] cluster + SufSE sulfur acceptor complex  (cytosol)
   Genes: C510_RS0104160 [WP_018710078_1] and C510_RS0114105 [WP_018711924_1] and sufD [WP_018711925_1] and sufC [WP_018711926_1] and sufB [WP_018711927_1]

84. SUF [2Fe-2S] Synthesis II (S2FE2SS2)
   ATP + FADH2 + 2 Fe2+ + H2O + SufBCD with bound [2Fe-2S] cluster + 2 SufSE with bound sulfur -> ADP + FAD + 7 H+ + Phosphate + SufBCD with two bound [2Fe-2S] clusters + 2 SufSE sulfur acceptor complex  (cytosol)

85. SUF [4Fe-4S] Reduction (S4FE4SR)
   FADH2 + 2 H+ + SufBCD with two bound [2Fe-2S] clusters -> FAD + SufBCD with bound [4Fe-4S] cluster  (cytosol)
   Genes: sufD [WP_018711925_1] and sufC [WP_018711926_1] and sufB [WP_018711927_1]

86. SUF [4Fe-4S] Transfer (S4FE4ST)
   4 H+ + SufBCD with bound [4Fe-4S] cluster -> [4Fe-4S] iron-sulfur cluster + SufBCD scaffold complex  (cytosol)

87. Iron-sulfur cluster damage (peroxide, spontaneous) (FESD1s)
   2 [4Fe-4S] iron-sulfur cluster + 2 H+ + Hydrogen peroxide -> 2 [3Fe-4S] damaged iron-sulfur cluster + 2 Fe3+ + 2 H2O  (cytosol)
   Genes: none (spontaneous)

88. Iron-sulfur cluster repair (FESR)
   [3Fe-4S] damaged iron-sulfur cluster + Fe2+ -> [4Fe-4S] iron-sulfur cluster  (cytosol)
   Genes: ric [WP_018709762_1]

89. SUF Cysteine desulfuration (SCYSDS)
   L-Cysteine + SufSE sulfur acceptor complex -> L-Alanine + SufSE with bound sulfur  (cytosol)
   Genes: C510_RS0104160 [WP_018710078_1] and C510_RS0114105 [WP_018711924_1]

90. 5'-deoxyadenosine nuclosidase (5DOAN)
   5'-Deoxyadenosine + H2O -> 5'-deoxyribose + Adenine  (cytosol)
   Genes: C510_RS0104225 [WP_018710090_1]

91. 3-methyl-2-oxobutanoate hydroxymethyltransferase (MOHMT), EC 2.1.2.11
   3-Methyl-2-oxobutanoate + H2O + 5,10-Methylenetetrahydrofolate -> 2-Dehydropantoate + 5,6,7,8-Tetrahydrofolate  (cytosol)
   Genes: panB [WP_018711614_1]

92. 2-dehydropantoate 2-reductase (DPR), EC 1.1.1.169
   2-Dehydropantoate + H+ + NADPH -> NADP+ + (R)-Pantoate  (cytosol)

93. NAD diphosphatase (NADDP), EC 3.6.1.9
   H2O + NAD+ -> AMP + 2 H+ + NMN  (cytosol)
   Genes: nudC [WP_018709817_1] or ligA [WP_018710260_1]

94. Nicotinamide-nucleotide adenylyltransferase (NMNAT), EC 2.7.7.18
   ATP + H+ + NMN -> NAD+ + Diphosphate  (cytosol)
   Genes: nadD [WP_018710674_1]

95. NAD kinase (NADK), EC 2.7.1.23
   ATP + NAD+ -> ADP + H+ + NADP+  (cytosol)
   Genes: C510_RS0112390 [WP_018711660_1]

96. NAD synthase (nh3) (NADS1), EC 6.3.1.5
   ATP + Deamino-NAD+ + Ammonium -> AMP + H+ + NAD+ + Diphosphate  (cytosol)
   Genes: C510_RS0103670 [WP_018709989_1]

97. Nicotinamidase (NNAM), EC 3.5.1.19
   H2O + Nicotinamide -> Nicotinate + Ammonium  (cytosol)

98. Pyridoxal kinase (PYDXK), EC 2.7.1.35
   ATP + Pyridoxal -> ADP + H+ + Pyridoxal 5'-phosphate  (cytosol)

Genes: C510_RS0109155, thrC, C510_RS0104225, WP_018709334.1, glyA, ubiE, thiC, ribD, panD, nadB, hydE, ispE, C510_RS0102565, C510_RS0111200, C510_RS0110030, C510_RS0106360, C510_RS0107225, folB, folP, C510_RS0110090, C510_RS0111510, rpsA, C510_RS0110105, recQ, C510_RS0108430, coaE, C510_RS0107280, dxs, gap, ric, C510_RS0115220, C510_RS0101400, C510_RS0110240, mazG, queF, folE, C510_RS0112060, thiD, C510_RS0108525, folK, C510_RS0106750, WP_018710816.1, lipB, lipA, ispF, C510_RS0112360, panB, nudC, ligA, C510_RS0112390, C510_RS0103670, nadD, nadC, menB, serC, menD, panC, pdxA, C510_RS0112385, C510_RS0103995, pdxB, C510_RS0108110, coaW, C510_RS0100840, coaBC, coaD, nadA, ribH, C510_RS0112170, C510_RS0104160, C510_RS0114105, sufD, sufC, sufB, C510_RS16225, menC, hydG, thiL, C510_RS0108155, C510_RS0108185, C510_RS0104595